Pathway: Thiamine metabolism - Psychrobacter sp. G
KEGG pathway pso00730
Organism: Psychrobacter sp. G (Prokaryotes > Bacteria > other Gammaproteobacteria > Psychrobacter)
Genes are placed on KEGG's reference pathway by orthology. The organism may not use every step.
Class: Metabolism > Metabolism of cofactors and vitamins

[Thiamine biosynthesis, prokaryotes, AIR (+ DXP/tyrosine) => TMP/TPP (module M00127, partly present)]
Step 1: Sulfur-carrier protein => Adenylyl-[sulfur-carrier protein]. Reaction R07459. No gene is listed for this step.
Step 2: Adenylyl-[sulfur-carrier protein] => Thiocarboxy-[sulfur-carrier protein]. Reaction R07461. No gene is listed for this step.
Step 3: New starting compound: L-Tyrosine => Iminoglycine. Reaction R10246. No gene is listed for this step.
Step 4: 1-Deoxy-D-xylulose 5-phosphate + Iminoglycine + Thiocarboxy-[sulfur-carrier protein] => 2-[(2R,5Z)-2-Carboxy-4-methylthiazol-5(2H)-ylidene]ethyl phosphate. 1-Deoxy-D-xylulose 5-phosphate + Iminoglycine + Thiocarboxy-[sulfur-carrier protein] <=> 2-[(2R,5Z)-2-Carboxy-4-methylthiazol-5(2H)-ylidene]ethyl phosphate + Sulfur-carrier protein + 2 H2O (R10247, EC 2.8.1.10). Catalysed by thiazole synthase: PSYCG_01465.
Step 5: 2-[(2R,5Z)-2-Carboxy-4-methylthiazol-5(2H)-ylidene]ethyl phosphate => 2-(2-Carboxy-4-methylthiazol-5-yl)ethyl phosphate. Reaction R09977. No gene is listed for this step.
Step 6: New starting compound: Aminoimidazole ribotide => 4-Amino-2-methyl-5-(phosphooxymethyl)pyrimidine. Aminoimidazole ribotide + S-Adenosyl-L-methionine <=> 4-Amino-2-methyl-5-(phosphooxymethyl)pyrimidine + 5'-Deoxyadenosine + L-Methionine + Formate + CO (R03472, EC 4.1.99.17). Catalysed by phosphomethylpyrimidine synthase: PSYCG_00670.
Step 7: 4-Amino-2-methyl-5-(phosphooxymethyl)pyrimidine => 4-Amino-5-hydroxymethyl-2-methylpyrimidine diphosphate. ATP + 4-Amino-2-methyl-5-(phosphooxymethyl)pyrimidine <=> ADP + 4-Amino-5-hydroxymethyl-2-methylpyrimidine diphosphate (R04509, EC 2.7.4.7). Catalysed by hydroxymethylpyrimidine/phosphomethylpyrimidine kinase: PSYCG_01100.
Step 8: 4-Amino-5-hydroxymethyl-2-methylpyrimidine diphosphate + 2-(2-Carboxy-4-methylthiazol-5-yl)ethyl phosphate => Thiamin monophosphate. 4-Amino-5-hydroxymethyl-2-methylpyrimidine diphosphate + 2-(2-Carboxy-4-methylthiazol-5-yl)ethyl phosphate <=> Thiamin monophosphate + Diphosphate + CO2 (R10712, EC 2.5.1.3). Catalysed by thiamine-phosphate pyrophosphorylase: PSYCG_03690.
Step 9: Thiamin monophosphate => Thiamin diphosphate. ATP + Thiamin monophosphate <=> ADP + Thiamin diphosphate (R00617, EC 2.7.4.16). Catalysed by thiamine-monophosphate kinase: PSYCG_12880.

[Thiamine salvage pathway, HMP/HET => TMP (module M00899, partly present)]
Step 1: 5-(2-Hydroxyethyl)-4-methylthiazole => 4-Methyl-5-(2-phosphooxyethyl)thiazole. Reaction R04448. No gene is listed for this step.
Step 2: New starting compound: 4-Amino-5-hydroxymethyl-2-methylpyrimidine => 4-Amino-2-methyl-5-(phosphooxymethyl)pyrimidine. ATP + 4-Amino-5-hydroxymethyl-2-methylpyrimidine <=> ADP + 4-Amino-2-methyl-5-(phosphooxymethyl)pyrimidine (R03471, EC 2.7.1.49). Catalysed by hydroxymethylpyrimidine/phosphomethylpyrimidine kinase: PSYCG_01100.
Step 3: 4-Amino-2-methyl-5-(phosphooxymethyl)pyrimidine => 4-Amino-5-hydroxymethyl-2-methylpyrimidine diphosphate. Reaction R04509 (PSYCG_01100), as in step 7 of module M00127.
Step 4: 4-Amino-5-hydroxymethyl-2-methylpyrimidine diphosphate + 4-Methyl-5-(2-phosphooxyethyl)thiazole => Thiamin monophosphate. 4-Amino-5-hydroxymethyl-2-methylpyrimidine diphosphate + 4-Methyl-5-(2-phosphooxyethyl)thiazole <=> Diphosphate + Thiamin monophosphate (R03223, EC 2.5.1.3). Catalysed by thiamine-phosphate pyrophosphorylase: PSYCG_03690.

[Further reactions]
- Thiamin monophosphate => Thiamine. Thiamin monophosphate + H2O <=> Thiamine + Orthophosphate (R02135, EC 3.1.3.100). Catalysed by ribosome biogenesis GTPase / thiamine phosphate phosphatase: PSYCG_08970.
- Thiamin diphosphate => Thiamin monophosphate. Thiamin diphosphate + H2O <=> Thiamin monophosphate + Orthophosphate (R00615, EC 3.6.1.-). Catalysed by ribosome biogenesis GTPase / thiamine phosphate phosphatase: PSYCG_08970.
- Thiamin diphosphate => Thiamin triphosphate. Thiamin diphosphate + ADP <=> Thiamin triphosphate + AMP (R11319, EC 2.7.4.3). Catalysed by adenylate kinase: PSYCG_08990.
- D-Glyceraldehyde 3-phosphate + Pyruvate => 1-Deoxy-D-xylulose 5-phosphate. Pyruvate + D-Glyceraldehyde 3-phosphate <=> 1-Deoxy-D-xylulose 5-phosphate + CO2 (R05636, EC 2.2.1.7). Catalysed by 1-deoxy-D-xylulose-5-phosphate synthase: PSYCG_01450.
- [Enzyme]-cysteine + L-Cysteine => [Enzyme]-S-sulfanylcysteine. [Enzyme]-cysteine + L-Cysteine <=> [Enzyme]-S-sulfanylcysteine + L-Alanine (R07460, EC 2.8.1.7). Catalysed by cysteine desulfurase: PSYCG_08540.
